A KEGG organism pathway
Organism: Acetobacter pasteurianus IFO 3283-22 (Prokaryotes > Bacteria > Alphaproteobacteria > Acetobacter)
The steps and any description are KEGG's general ones. This genome's genes are matched to them by orthology.

[Reaction sequence 1]
1. D-Glucose 1-phosphate => dTDP-glucose. dTTP + D-Glucose 1-phosphate <=> Diphosphate + dTDP-glucose (R02328, EC 2.7.7.24). Catalysed by glucose-1-phosphate thymidylyltransferase: APA22_18070, APA22_25910.
2. dTDP-glucose => dTDP-4-oxo-6-deoxy-D-glucose. dTDP-glucose <=> dTDP-4-oxo-6-deoxy-D-glucose + H2O (R06513, EC 4.2.1.46). Catalysed by dTDP-glucose 4,6-dehydratase: APA22_18080, APA22_25900.
3. dTDP-4-oxo-6-deoxy-D-glucose <=> dTDP-4-dehydro-beta-L-rhamnose (R06514, EC 5.1.3.13). Catalysed by dTDP-4-dehydrorhamnose 3,5-epimerase: APA22_25920.
4. dTDP-4-dehydro-beta-L-rhamnose => dTDP-L-rhamnose. dTDP-L-rhamnose + NADP+ <=> dTDP-4-dehydro-beta-L-rhamnose + NADPH + H+ (R02777, EC 1.1.1.133). Catalysed by dTDP-4-dehydrorhamnose reductase: APA22_25930.

[Further reactions]
  D-Glucose 1-phosphate <=> D-Glucose 6-phosphate (R08639, EC 5.4.2.2). Catalysed by phosphoglucomutase: APA22_15810.
  1D-myo-Inositol 3-phosphate => myo-Inositol. 1D-myo-Inositol 3-phosphate + H2O <=> myo-Inositol + Orthophosphate (R01187, EC 3.1.3.25). Catalysed by myo-inositol-1(or 4)-monophosphatase: APA22_11700, APA22_17820.

Name of this pathway: Streptomycin biosynthesis - Acetobacter pasteurianus IFO 3283-22
KEGG pathway apq00521
Class: Metabolism > Biosynthesis of other secondary metabolites

[Modules complete in this genome]
  dTDP-L-Rha biosynthesis, Glc-1P => dTDP-L-Rha (M00793)
